Pathway: Microbial metabolism in diverse environments - Echinicola marina (part 2 of 2)
KEGG pathway emai01120
Organism: Echinicola marina (Prokaryotes > Bacteria > Bacteroidota > Echinicola)
The steps and any description are KEGG's general ones. This genome's genes are matched to them by orthology.

Further reactions
* Nitric oxide <=> Nitrous oxide. 2 Nitric oxide + 2 Ferrocytochrome c + 2 H+ <=> Nitrous oxide + 2 Ferricytochrome c + H2O (R00294, EC 1.7.2.5). Catalysed by nitric oxide reductase subunit B: KZP23_22095.
* Nitrous oxide <=> Nitrogen. Nitrogen + 2 Ferricytochrome c + H2O <=> Nitrous oxide + 2 Ferrocytochrome c + 2 H+ (R02804, EC 1.7.2.4). Catalysed by nitrous-oxide reductase: nosZ (KZP23_22130).
* Acetaldehyde <=> Acetate. Acetaldehyde + NAD+ + H2O <=> Acetate + NADH + H+ (R00710, EC 1.2.1.3). Catalysed by aldehyde dehydrogenase (NAD+): KZP23_04500.
* Acetaldehyde <=> Acetate. Acetaldehyde + NADP+ + H2O <=> Acetate + NADPH + H+ (R00711, EC 1.2.1.-). Catalysed by aldehyde dehydrogenase: KZP23_02270.
* Fumarate + Acetoacetate <=> 4-Fumarylacetoacetate. Acetoacetate + Fumarate <=> 4-Fumarylacetoacetate + H2O (R01364, EC 3.7.1.2). Catalysed by fumarylacetoacetase: fahA (KZP23_12465).
* Pyruvate <=> Phosphoenolpyruvate. ATP + Pyruvate <=> ADP + Phosphoenolpyruvate (R00200, EC 2.7.1.40). Catalysed by pyruvate kinase: pyk (KZP23_11635), KZP23_13630.
* Pyruvate <=> Acetyl-CoA. Pyruvate + CoA + NAD+ <=> Acetyl-CoA + CO2 + NADH + H+ (R00209, EC 1.2.1.104). Catalysed by pyruvate dehydrogenase E1 component subunit alpha: pdhA (KZP23_05255); pyruvate dehydrogenase E1 component subunit beta: KZP23_20385; dihydrolipoyl dehydrogenase: lpdA (KZP23_04060), lpdA (KZP23_22605); pyruvate dehydrogenase E2 component (dihydrolipoyllysine-residue acetyltransferase): KZP23_20815.
* Succinate semialdehyde <=> Succinate. Succinate semialdehyde + NAD+ + H2O <=> Succinate + NADH + H+ (R00713, EC 1.2.1.16). Catalysed by succinate-semialdehyde dehydrogenase / glutarate-semialdehyde dehydrogenase: KZP23_20380.
* Succinate semialdehyde <=> Succinate. Succinate semialdehyde + NADP+ + H2O <=> Succinate + NADPH + H+ (R00714, EC 1.2.1.16, 1.2.1.79). Catalysed by succinate-semialdehyde dehydrogenase / glutarate-semialdehyde dehydrogenase: KZP23_20380.
* (S)-3-Hydroxybutanoyl-CoA <=> Acetoacetyl-CoA. (S)-3-Hydroxybutanoyl-CoA + NADP+ <=> Acetoacetyl-CoA + NADPH + H+ (R01976, EC 1.1.1.157). Catalysed by 3-hydroxybutyryl-CoA dehydrogenase: KZP23_15465, KZP23_18645.
* L-Glutamate <=> L-Glutamine. 2 L-Glutamate + NADP+ <=> L-Glutamine + 2-Oxoglutarate + NADPH + H+ (R00114, EC 1.4.1.13). Catalysed by glutamate synthase (NADPH) large chain: gltB; glutamate synthase (NADPH) small chain: KZP23_05185.
* L-Glutamate <=> 2-Oxoglutarate. L-Glutamate + NAD+ + H2O <=> 2-Oxoglutarate + Ammonia + NADH + H+ (R00243, EC 1.4.1.3). Catalysed by glutamate dehydrogenase (NAD(P)+): KZP23_07465.
* 2-Oxoglutarate <=> Succinyl-CoA. 2-Oxoglutarate + CoA + NAD+ <=> Succinyl-CoA + CO2 + NADH + H+ (R08549, EC 1.2.1.105). Catalysed by 2-oxoglutarate dehydrogenase E1 component: KZP23_04075; dihydrolipoyl dehydrogenase: lpdA; 2-oxoglutarate dehydrogenase E2 component (dihydrolipoamide succinyltransferase): odhB (KZP23_04070), KZP23_12275.
* L-Glutamate <=> L-Glutamyl-tRNA(Glu). tRNA(Glu) + L-Glutamate + ATP <=> L-Glutamyl-tRNA(Glu) + Diphosphate + AMP (R05578, EC 6.1.1.17). Catalysed by glutamyl-tRNA synthetase: gltX (KZP23_07195).
* L-Glutamyl-tRNA(Glu) <=> (S)-4-Amino-5-oxopentanoate. L-Glutamyl-tRNA(Glu) + NADPH + H+ <=> (S)-4-Amino-5-oxopentanoate + tRNA(Glu) + NADP+ (R04109, EC 1.2.1.70). Catalysed by glutamyl-tRNA reductase: hemA (KZP23_00620).
* (S)-4-Amino-5-oxopentanoate <=> 5-Aminolevulinate. 5-Aminolevulinate <=> (S)-4-Amino-5-oxopentanoate (R02272, EC 5.4.3.8). Catalysed by glutamate-1-semialdehyde 2,1-aminomutase: hemL (KZP23_00705).
* 5-Aminolevulinate <=> Porphobilinogen. 2 5-Aminolevulinate <=> Porphobilinogen + 2 H2O (R00036, EC 4.2.1.24). Catalysed by porphobilinogen synthase: hemB (KZP23_03235).
* Porphobilinogen <=> Hydroxymethylbilane. 4 Porphobilinogen + H2O <=> Hydroxymethylbilane + 4 Ammonia (R00084, EC 2.5.1.61). Catalysed by hydroxymethylbilane synthase: hemC (KZP23_08750).
* Hydroxymethylbilane <=> Uroporphyrinogen III. Hydroxymethylbilane <=> Uroporphyrinogen III + H2O (R03165, EC 4.2.1.75). Catalysed by uroporphyrinogen-III synthase: KZP23_03465.
* Uroporphyrinogen III <=> Precorrin 2. 2 S-Adenosyl-L-methionine + Uroporphyrinogen III <=> 2 S-Adenosyl-L-homocysteine + Precorrin 2 (R03194, EC 2.1.1.107). Catalysed by uroporphyrin-III C-methyltransferase: cobA (KZP23_06915), cobA (KZP23_09740).
* 3-Phospho-D-glycerate <=> 3-Phosphonooxypyruvate. 3-Phospho-D-glycerate + NAD+ <=> 3-Phosphonooxypyruvate + NADH + H+ (R01513, EC 1.1.1.95). Catalysed by D-3-phosphoglycerate dehydrogenase / 2-oxoglutarate reductase: KZP23_00840, serA (KZP23_21115).
* Glycerone phosphate <=> Methylglyoxal. Glycerone phosphate <=> Methylglyoxal + Orthophosphate (R01016, EC 4.2.3.3). Catalysed by methylglyoxal synthase: KZP23_11925.
* D-Ribose 5-phosphate <=> 5-Phospho-alpha-D-ribose 1-diphosphate. ATP + D-Ribose 5-phosphate <=> AMP + 5-Phospho-alpha-D-ribose 1-diphosphate (R01049, EC 2.7.6.1). Catalysed by ribose-phosphate pyrophosphokinase: KZP23_22555.
* L-Serine <=> O-Acetyl-L-serine. L-Serine + Acetyl-CoA <=> O-Acetyl-L-serine + CoA (R00586, EC 2.3.1.30). Catalysed by serine O-acetyltransferase: KZP23_01030.
* L-Serine <=> 5,10-Methylenetetrahydromethanopterin. L-Serine + 5,6,7,8-Tetrahydromethanopterin <=> 5,10-Methylenetetrahydromethanopterin + Glycine + H2O (R09099, EC 2.1.2.1). Catalysed by glycine hydroxymethyltransferase: KZP23_05385.
* 2-Phospho-D-glycerate <=> 3-Phospho-D-glycerate (R01518, EC 5.4.2.12). Catalysed by 2,3-bisphosphoglycerate-independent phosphoglycerate mutase: gpmI (KZP23_05205).
* alpha-D-Glucose 6-phosphate <=> beta-D-Fructose 6-phosphate (R02740, EC 5.3.1.9). Catalysed by glucose-6-phosphate isomerase: pgi.
* Homogentisate <=> 4-Maleylacetoacetate. Homogentisate + Oxygen <=> 4-Maleylacetoacetate (R02519, EC 1.13.11.5). Catalysed by homogentisate 1,2-dioxygenase: KZP23_06870.
* L-Aspartate 4-semialdehyde <=> (2S,4S)-4-Hydroxy-2,3,4,5-tetrahydrodipicolinate. L-Aspartate 4-semialdehyde + Pyruvate <=> (2S,4S)-4-Hydroxy-2,3,4,5-tetrahydrodipicolinate + H2O (R10147, EC 4.3.3.7). Catalysed by 4-hydroxy-tetrahydrodipicolinate synthase: dapA (KZP23_21165).
* 3-Hydroxypimeloyl-CoA <=> 3-Oxopimeloyl-CoA. 3-Hydroxypimeloyl-CoA + NAD+ <=> 3-Oxopimeloyl-CoA + NADH + H+ (R05305, EC 1.1.1.35). Catalysed by 3-hydroxyacyl-CoA dehydrogenase: KZP23_06070.
* 3-Oxopimeloyl-CoA <=> Glutaryl-CoA. 3-Oxopimeloyl-CoA + CoA <=> Glutaryl-CoA + Acetyl-CoA (R05586, EC 2.3.1.16). Catalysed by acetyl-CoA acyltransferase: KZP23_06080.
* Ammonia <=> L-Glutamine. ATP + L-Glutamate + Ammonia <=> ADP + Orthophosphate + L-Glutamine (R00253, EC 6.3.1.2). Catalysed by glutamine synthetase: KZP23_11820.
* 3'-Phosphoadenylyl sulfate <=> Adenylyl sulfate. 3'-Phosphoadenylyl sulfate + H2O <=> Adenylyl sulfate + Orthophosphate (R00508, EC 3.1.3.7). Catalysed by 3'(2'), 5'-bisphosphate nucleotidase: cysQ (KZP23_07980); bifunctional oligoribonuclease and PAP phosphatase NrnA: KZP23_06840.
* O-Succinyl-L-homoserine + Hydrogen sulfide <=> L-Homocysteine + Succinate (R01288, EC 2.5.1.48, 2.5.1.-). Catalysed by cystathionine gamma-synthase: KZP23_08800; O-succinylhomoserine sulfhydrylase: KZP23_11495.
* UDP-glucose <=> UDP-glucuronate. UDP-glucose + H2O + 2 NAD+ <=> UDP-glucuronate + 2 NADH + 2 H+ (R00286, EC 1.1.1.22). Catalysed by UDPglucose 6-dehydrogenase: KZP23_02830, KZP23_21845.
* (R)-Lactate <=> Pyruvate. (R)-Lactate + NAD+ <=> Pyruvate + NADH + H+ (R00704, EC 1.1.1.28). Catalysed by D-lactate dehydrogenase: KZP23_14105.
* Ethanol <=> Acetaldehyde. Ethanol + NADP+ <=> Acetaldehyde + NADPH + H+ (R00746, EC 1.1.1.2). Catalysed by alcohol dehydrogenase (NADP+): KZP23_18320.
* D-Fructose 1-phosphate <=> Glycerone phosphate. D-Fructose 1-phosphate <=> Glycerone phosphate + D-Glyceraldehyde (R02568, EC 4.1.2.13). Catalysed by fructose-bisphosphate aldolase, class II: KZP23_00730, fbaA.
* alpha-D-Glucose <=> beta-D-Glucose (R01602, EC 5.1.3.3). Catalysed by aldose 1-epimerase: KZP23_02430, KZP23_03785.
* D-Glucono-1,5-lactone <=> D-Gluconic acid. D-Glucono-1,5-lactone + H2O <=> D-Gluconic acid (R01519, EC 3.1.1.17). Catalysed by gluconolactonase: KZP23_13430.
* beta-D-Glucose <=> beta-D-Glucose 6-phosphate. ATP + beta-D-Glucose <=> ADP + beta-D-Glucose 6-phosphate (R01600, EC 2.7.1.2). Catalysed by glucokinase: KZP23_18625, KZP23_20855.
* beta-D-Glucose <=> beta-D-Glucose 6-phosphate. Polyphosphate + beta-D-Glucose <=> Polyphosphate + beta-D-Glucose 6-phosphate (R02187, EC 2.7.1.63). Catalysed by polyphosphate glucokinase: KZP23_09780.
* alpha-D-Glucose <=> alpha-D-Glucose 6-phosphate. ATP + alpha-D-Glucose <=> ADP + alpha-D-Glucose 6-phosphate (R01786, EC 2.7.1.2). Catalysed by glucokinase: KZP23_18625, KZP23_20855.
* alpha-D-Glucose <=> alpha-D-Glucose 6-phosphate. Polyphosphate + alpha-D-Glucose <=> Polyphosphate + alpha-D-Glucose 6-phosphate (R02189, EC 2.7.1.63). Catalysed by polyphosphate glucokinase: KZP23_09780.
* D-Glucose 1-phosphate <=> alpha-D-Glucose 6-phosphate (R00959, EC 5.4.2.2). Catalysed by phosphoglucomutase: KZP23_20135.
* Benzoyl phosphate <=> Benzoate. Benzoyl phosphate + H2O <=> Benzoate + Orthophosphate (R01421, EC 3.6.1.7). Catalysed by acylphosphatase: KZP23_07890.
* D-Glucuronate <=> D-Fructuronate (R01482, EC 5.3.1.12). Catalysed by glucuronate isomerase: uxaC.
* Pyridoxamine <=> Pyridoxal. Pyridoxamine + H2O + Oxygen <=> Pyridoxal + Ammonia + Hydrogen peroxide (R01710, EC 1.4.3.5). Catalysed by pyridoxamine 5'-phosphate oxidase: pdxH (KZP23_18525).
* Pyridoxine <=> Pyridoxal. Pyridoxine + Oxygen <=> Pyridoxal + Hydrogen peroxide (R01711, EC 1.4.3.5). Catalysed by pyridoxamine 5'-phosphate oxidase: pdxH.
* L-Homoserine <=> O-Phospho-L-homoserine. ATP + L-Homoserine <=> ADP + O-Phospho-L-homoserine (R01771, EC 2.7.1.39). Catalysed by homoserine kinase: KZP23_10010.
* O-Phospho-L-homoserine <=> L-Threonine. O-Phospho-L-homoserine + H2O <=> L-Threonine + Orthophosphate (R01466, EC 4.2.3.1). Catalysed by threonine synthase: thrC (KZP23_10015).
* L-Threonine <=> Glycine. L-Threonine <=> Glycine + Acetaldehyde (R00751, EC 4.1.2.48). Catalysed by threonine aldolase: KZP23_22580.
* L-Homoserine <=> L-Aspartate 4-semialdehyde. L-Homoserine + NAD+ <=> L-Aspartate 4-semialdehyde + NADH + H+ (R01773, EC 1.1.1.3). Catalysed by bifunctional aspartokinase / homoserine dehydrogenase 1: thrA.
* L-Homoserine <=> L-Aspartate 4-semialdehyde. L-Homoserine + NADP+ <=> L-Aspartate 4-semialdehyde + NADPH + H+ (R01775, EC 1.1.1.3). Catalysed by bifunctional aspartokinase / homoserine dehydrogenase 1: thrA.
* L-Homoserine <=> O-Succinyl-L-homoserine. Succinyl-CoA + L-Homoserine <=> CoA + O-Succinyl-L-homoserine (R01777, EC 2.3.1.46). Catalysed by homoserine O-acetyltransferase/O-succinyltransferase: metX (KZP23_18735).
* Pectin <=> Pectate. Pectin + n H2O <=> n Methanol + Pectate (R02362, EC 3.1.1.11). Catalysed by pectinesterase: KZP23_19735.
* L-Rhamnose <=> L-Rhamnulose (R02437, EC 5.3.1.14). Catalysed by L-rhamnose isomerase / sugar isomerase: KZP23_07775.
* epsilon-Caprolactone <=> 6-Hydroxyhexanoic acid. epsilon-Caprolactone + H2O <=> 6-Hydroxyhexanoic acid (R03751, EC 3.1.1.17). Catalysed by gluconolactonase: KZP23_13430.
* 6-Hydroxyhexanoic acid <=> Adipate semialdehyde. 6-Hydroxyhexanoic acid + NADP+ <=> Adipate semialdehyde + NADPH + H+ (R05231, EC 1.1.1.2). Catalysed by alcohol dehydrogenase (NADP+): KZP23_18320.
* LL-2,6-Diaminoheptanedioate <=> meso-2,6-Diaminoheptanedioate (R02735, EC 5.1.1.7). Catalysed by diaminopimelate epimerase: dapF (KZP23_07005).
* meso-2,6-Diaminoheptanedioate <=> L-Lysine. meso-2,6-Diaminoheptanedioate <=> L-Lysine + CO2 (R00451, EC 4.1.1.20). Catalysed by diaminopimelate decarboxylase: lysA (KZP23_07210).
* D-Allose 6-phosphate <=> D-Allulose 6-phosphate (R09030, EC 5.3.1.6). Catalysed by ribose 5-phosphate isomerase B: KZP23_14450.
* 3-Hydroxy-3-(4-methylpent-3-en-1-yl)glutaryl-CoA <=> 7-Methyl-3-oxo-6-octenoyl-CoA. 3-Hydroxy-3-(4-methylpent-3-en-1-yl)glutaryl-CoA <=> 7-Methyl-3-oxo-6-octenoyl-CoA + Acetate (R08090, EC 4.1.3.4). Catalysed by hydroxymethylglutaryl-CoA lyase: KZP23_20685.
* 7-Methyl-3-oxo-6-octenoyl-CoA <=> 5-Methylhex-4-enoyl-CoA + Acetyl-CoA. 7-Methyl-3-oxo-6-octenoyl-CoA + CoA <=> 5-Methylhex-4-enoyl-CoA + Acetyl-CoA (R08091, EC 2.3.1.16). Catalysed by acetyl-CoA acyltransferase: KZP23_06080.
* 5-Methyl-3-oxo-4-hexenoyl-CoA <=> 3-Methylcrotonyl-CoA. 5-Methyl-3-oxo-4-hexenoyl-CoA + CoA <=> 3-Methylcrotonyl-CoA + Acetyl-CoA (R08095, EC 2.3.1.16). Catalysed by acetyl-CoA acyltransferase: KZP23_06080.
* O-Phospho-L-serine <=> 3-Phosphonooxypyruvate. O-Phospho-L-serine + 2-Oxoglutarate <=> 3-Phosphonooxypyruvate + L-Glutamate (R04173, EC 2.6.1.52). Catalysed by phosphoserine aminotransferase: KZP23_09130.
* 2,3,4,5-Tetrahydrodipicolinate <=> (2S,4S)-4-Hydroxy-2,3,4,5-tetrahydrodipicolinate. 2,3,4,5-Tetrahydrodipicolinate + NAD+ + H2O <=> (2S,4S)-4-Hydroxy-2,3,4,5-tetrahydrodipicolinate + NADH + H+ (R04198, EC 1.17.1.8). Catalysed by 4-hydroxy-tetrahydrodipicolinate reductase: dapB (KZP23_11995).
* 2,3,4,5-Tetrahydrodipicolinate <=> (2S,4S)-4-Hydroxy-2,3,4,5-tetrahydrodipicolinate. 2,3,4,5-Tetrahydrodipicolinate + NADP+ + H2O <=> (2S,4S)-4-Hydroxy-2,3,4,5-tetrahydrodipicolinate + NADPH + H+ (R04199, EC 1.17.1.8). Catalysed by 4-hydroxy-tetrahydrodipicolinate reductase: dapB.
* 2,3,4,5-Tetrahydrodipicolinate <=> N-Succinyl-2-L-amino-6-oxoheptanedioate. Succinyl-CoA + 2,3,4,5-Tetrahydrodipicolinate + H2O <=> CoA + N-Succinyl-2-L-amino-6-oxoheptanedioate (R04365, EC 2.3.1.117). Catalysed by 2,3,4,5-tetrahydropyridine-2,6-dicarboxylate N-succinyltransferase: KZP23_18250.
* N-Succinyl-LL-2,6-diaminoheptanedioate <=> N-Succinyl-2-L-amino-6-oxoheptanedioate. N-Succinyl-LL-2,6-diaminoheptanedioate + 2-Oxoglutarate <=> N-Succinyl-2-L-amino-6-oxoheptanedioate + L-Glutamate (R04475, EC 2.6.1.17). Catalysed by acetylornithine/N-succinyldiaminopimelate aminotransferase: KZP23_20650.
* Chloroacetaldehyde <=> Chloroacetic acid. Chloroacetaldehyde + NAD+ + H2O <=> Chloroacetic acid + NADH + H+ (R05286, EC 1.2.1.3). Catalysed by aldehyde dehydrogenase (NAD+): KZP23_04500.
* Chloroacetic acid <=> Glycolate. Chloroacetic acid + H2O <=> Glycolate + Hydrochloric acid (R05287, EC 3.8.1.2). Catalysed by 2-haloacid dehalogenase: KZP23_19485.
* trans-3-Chloroallyl aldehyde <=> trans-3-Chloroacrylic acid. trans-3-Chloroallyl aldehyde + H2O <=> trans-3-Chloroacrylic acid + 2 H+ (R05237, EC 1.2.1.3). Catalysed by aldehyde dehydrogenase (NAD+): KZP23_04500.
* cis-3-Chloroallyl aldehyde <=> cis-3-Chloroacrylic acid. cis-3-Chloroallyl aldehyde + H2O <=> cis-3-Chloroacrylic acid + 2 H+ (R05238, EC 1.2.1.3). Catalysed by aldehyde dehydrogenase (NAD+): KZP23_04500.
* Benzoylacetyl-CoA <=> Benzoyl-CoA. Benzoylacetyl-CoA + CoA <=> Benzoyl-CoA + Acetyl-CoA (R05506, EC 2.3.1.16). Catalysed by acetyl-CoA acyltransferase: KZP23_06080.
* D-Mannonate <=> 2-Dehydro-3-deoxy-D-gluconate. D-Mannonate <=> 2-Dehydro-3-deoxy-D-gluconate + H2O (R05606, EC 4.2.1.8). Catalysed by mannonate dehydratase: uxuA (KZP23_15575), uxuA (KZP23_19600).
* Trinitrotoluene <=> 4-Hydroxylamino-2,6-dinitrotoluene. Trinitrotoluene + 2 NADPH + 2 H+ <=> 4-Hydroxylamino-2,6-dinitrotoluene + 2 NADP+ + H2O (R08014, EC 1.-.-.-). Catalysed by N-ethylmaleimide reductase: KZP23_15860.
* Trinitrotoluene <=> 4-Hydroxylamino-2,6-dinitrotoluene. Trinitrotoluene + 2 NADH + 2 H+ <=> 4-Hydroxylamino-2,6-dinitrotoluene + 2 NAD+ + H2O (R08017, EC 1.-.-.-). Catalysed by N-ethylmaleimide reductase: KZP23_15860.
* Trinitrotoluene <=> 2-Hydroxylamino-4,6-dinitrotoluene. Trinitrotoluene + 2 NADH + 2 H+ <=> 2-Hydroxylamino-4,6-dinitrotoluene + 2 NAD+ + H2O (R08042, EC 1.-.-.-). Catalysed by N-ethylmaleimide reductase: KZP23_15860.
* L-Fucose <=> L-Fucono-1,5-lactone. L-Fucose + NAD+ <=> L-Fucono-1,5-lactone + NADH + H+ (R08926, EC 1.1.1.122). Catalysed by D-threo-aldose 1-dehydrogenase: KZP23_02465.
* L-Fucono-1,5-lactone <=> L-Fuconate. L-Fucono-1,5-lactone + H2O <=> L-Fuconate (R10689, EC 3.1.1.120). Catalysed by L-fucono-1,5-lactonase: KZP23_19010.
* L-Fuconate <=> 2-Dehydro-3-deoxy-L-fuconate. L-Fuconate <=> 2-Dehydro-3-deoxy-L-fuconate + H2O (R03688, EC 4.2.1.68). Catalysed by L-fuconate dehydratase: KZP23_06390, KZP23_18995.
* 3,24-Dioxocholest-4-en-26-oyl-CoA <=> 3-Oxochol-4-en-24-oyl-CoA. 3,24-Dioxocholest-4-en-26-oyl-CoA + CoA <=> 3-Oxochol-4-en-24-oyl-CoA + Propanoyl-CoA (R13467, EC 2.3.1.16). Catalysed by acetyl-CoA acyltransferase: KZP23_06080.
* 3,22-Dioxochol-4-en-24-oyl-CoA <=> 3-Oxopregnene-20-carboxyl-CoA. 3,22-Dioxochol-4-en-24-oyl-CoA + CoA <=> 3-Oxopregnene-20-carboxyl-CoA + Acetyl-CoA (R13471, EC 2.3.1.16). Catalysed by acetyl-CoA acyltransferase: KZP23_06080.
* 3-[(3aS,4S,5R,7aS)-5-Hydroxy-7a-methyl-1-oxooctahydro-1H-inden-4-yl]-3-oxopropanoyl-CoA <=> (3aS,4S,5R,7aS)-5-Hydroxy-7a-methyl-1-oxooctahydro-1H-indene-4-carboxyl-CoA + Acetyl-CoA. 3-[(3aS,4S,5R,7aS)-5-Hydroxy-7a-methyl-1-oxooctahydro-1H-inden-4-yl]-3-oxopropanoyl-CoA + CoA <=> (3aS,4S,5R,7aS)-5-Hydroxy-7a-methyl-1-oxooctahydro-1H-indene-4-carboxyl-CoA + Acetyl-CoA (R13479, EC 2.3.1.16). Catalysed by acetyl-CoA acyltransferase: KZP23_06080.
* 9-Carboxy-6-methyl-3,7-dioxononanoyl-CoA <=> 7-Carboxy-4-methyl-5-oxoheptanoyl-CoA. 9-Carboxy-6-methyl-3,7-dioxononanoyl-CoA + CoA <=> 7-Carboxy-4-methyl-5-oxoheptanoyl-CoA + Acetyl-CoA (R13483, EC 2.3.1.16). Catalysed by acetyl-CoA acyltransferase: KZP23_06080.

Other genes on the map
* kduI (KZP23_13730): 5-dehydro-4-deoxy-D-glucuronate isomerase [K01815; EC 5.3.1.17]
* KZP23_22950: (2Fe-2S)-binding protein [K04755]
* KZP23_19015: L-rhamnose mutarotase [K29028; EC 5.1.3.29]

Modules complete in this genome
* Formaldehyde assimilation, ribulose monophosphate pathway (M00345)
* Pentose phosphate pathway (Pentose phosphate cycle) (M00004)
* Pentose phosphate pathway, oxidative phase, glucose-6P => ribulose-5P (M00006)
* Pentose phosphate pathway, non-oxidative phase, fructose-6P => ribose-5P (M00007)
* Assimilatory sulfate reduction, sulfate => H2S (M00176)
* Galacturonate degradation, bacteria, galacturonate => pyruvate + glyceraldehyde-3P (M00631)
* CAM (Crassulacean acid metabolism), dark (M00168)

Related pathways
* Glycolysis / Gluconeogenesis; Citrate cycle (TCA cycle); Pentose phosphate pathway; Fructose and mannose metabolism; Ascorbate and aldarate metabolism; Purine metabolism; Glycine, serine and threonine metabolism; Lysine biosynthesis; Lysine degradation; Tyrosine metabolism; Phenylalanine metabolism; Chlorocyclohexane and chlorobenzene degradation; Benzoate degradation; Fluorobenzoate degradation; Inositol phosphate metabolism; Pyruvate metabolism; Toluene degradation; Chloroalkane and chloroalkene degradation; Glyoxylate and dicarboxylate metabolism; Nitrotoluene degradation; Styrene degradation; Methane metabolism; Carbon fixation by Calvin cycle; Other carbon fixation pathways; Vitamin B6 metabolism; Nicotinate and nicotinamide metabolism; Pinene, camphor and geraniol degradation; Nitrogen metabolism; Sulfur metabolism; Caprolactam degradation
